One subsystem of Generic genome-scale metabolic model of Homo sapiens (vttresearch/Comp2GPR), a genome-scale metabolic model of Homo sapiens: 8 reactions and 8 genes.
The model file names no subsystems; reactions are grouped by the subsystem or pathway that their identifiers have in BiGG, VMH, KEGG or MetaCyc, so a group may be only a fragment of its pathway.

- dADP + dTTP ⇌ dATP + dTDP in the cytosol. nucleoside-diphosphate kinase (dADP) (EC 2.7.4.6), encoded by NME3 or NME4 or NME7 or NME6 or NME1 or NME2. PMID 3026468.
- dADP + dTTP ⇌ dATP + dTDP in the mitochondria. nucleoside-diphosphate kinase (dADP) (EC 2.7.4.6), encoded by NME3 or NME4 or NME7 or NME6 or NME1 or NME2. PMID 3026468.
- dADP + dTDP ⇌ dATP + dTMP in the mitochondria. deoxythymidylate kinase (dADP) (EC 2.7.4.9), encoded by DTYMK. PMID 8024690.
- ATP + dTMP → ADP + dTDP in the mitochondria. DTMP Kinase in Mitochondria (EC 2.7.4.9), encoded by DTYMK. PMID 17403938.
- dADP + dTTP ⇌ dATP + dTDP in the nucleus. nucleoside-diphosphate kinase (dADP) (EC 2.7.4.6), encoded by NME3 or NME4 or NME7 or NME6 or NME1 or NME2. PMID 3026468.
- dADP + dTDP ⇌ dATP + dTMP in the nucleus. deoxythymidylate kinase (dADP) (EC 2.7.4.9), encoded by DTYMK. PMID 8024690.
- deoxyuridine + dGTP → dGDP + dUMP + H+ in the cytosol. thymidine kinase (deoxyuridine) (EC 2.7.1.21), no gene assigned. PMID 11812127.
- deoxyuridine + dGTP → dGDP + dUMP + H+ in the mitochondria. thymidine kinase (deoxyuridine) (EC 2.7.1.21), encoded by TK2. PMID 11812127.

Genes: DTYMK, NME3, NME4, NME7, NME6, NME1, NME2, TK2

Subsystem: Pyrimidine synthesis